A KEGG organism pathway
Organism: Listeria monocytogenes R479a (serotype 1/2a) (Prokaryotes > Bacteria > Bacilli > Listeria)
Projected from a reference pathway through KEGG orthologs, so not all of it need apply to this organism.

## Reaction sequence 1
(1) alpha-D-Glucose => alpha-D-Glucose 6-phosphate. ATP + alpha-D-Glucose <=> ADP + alpha-D-Glucose 6-phosphate (R01786, EC 2.7.1.2). Catalysed by glucokinase: glcK (LMR479A_1425).
(2) alpha-D-Glucose 6-phosphate <=> D-Fructose 6-phosphate (R13199, EC 5.3.1.9). Catalysed by glucose-6-phosphate isomerase: pgi (LMR479A_2491).
(3) D-Fructose 6-phosphate => D-Fructose 1,6-bisphosphate. ATP + D-Fructose 6-phosphate <=> ADP + D-Fructose 1,6-bisphosphate (R00756, EC 2.7.1.11). Catalysed by 6-phosphofructokinase 1: pfkA (LMR479A_1665).
(4) D-Fructose 1,6-bisphosphate <=> Glycerone phosphate + D-Glyceraldehyde 3-phosphate (R01068, EC 4.1.2.13). Catalysed by fructose-bisphosphate aldolase, class II: LMR479A_0370, gatY (LMR479A_2245), LMR479A_2246.
(5) Glycerone phosphate <=> D-Glyceraldehyde 3-phosphate. D-Glyceraldehyde 3-phosphate <=> Glycerone phosphate (R01015, EC 5.3.1.1). Catalysed by triosephosphate isomerase (TIM): tpiA (LMR479A_0357), tpiA (LMR479A_2582).
(6) D-Glyceraldehyde 3-phosphate <=> 3-Phospho-D-glyceroyl phosphate. D-Glyceraldehyde 3-phosphate + Orthophosphate + NAD+ <=> 3-Phospho-D-glyceroyl phosphate + NADH + H+ (R01061, EC 1.2.1.12). Catalysed by glyceraldehyde 3-phosphate dehydrogenase (phosphorylating): gapA (LMR479A_2584).
(7) 3-Phospho-D-glyceroyl phosphate <=> 3-Phospho-D-glycerate. ATP + 3-Phospho-D-glycerate <=> ADP + 3-Phospho-D-glyceroyl phosphate (R01512, EC 2.7.2.3). Catalysed by phosphoglycerate kinase: pgk (LMR479A_2583).
(8) 3-Phospho-D-glycerate <=> 2-Phospho-D-glycerate. 2-Phospho-D-glycerate <=> 3-Phospho-D-glycerate (R01518, EC 5.4.2.11, 5.4.2.12). Catalysed by 2,3-bisphosphoglycerate-dependent phosphoglycerate mutase: gpmA (LMR479A_2319); 2,3-bisphosphoglycerate-independent phosphoglycerate mutase: pgm (LMR479A_2581).
(9) 2-Phospho-D-glycerate <=> Phosphoenolpyruvate. 2-Phospho-D-glycerate <=> Phosphoenolpyruvate + H2O (R00658, EC 4.2.1.11). Catalysed by enolase 1/2/3: eno (LMR479A_2580).
(10) Phosphoenolpyruvate => Pyruvate. ATP + Pyruvate <=> ADP + Phosphoenolpyruvate (R00200, EC 2.7.1.40). Catalysed by pyruvate kinase: pyk (LMR479A_1664).

## Reaction sequence 2
(1) Pyruvate + Thiamin diphosphate => 2-(alpha-Hydroxyethyl)thiamine diphosphate. Pyruvate + Thiamin diphosphate <=> 2-(alpha-Hydroxyethyl)thiamine diphosphate + CO2 (R00014, EC 1.2.4.1). Catalysed by pyruvate dehydrogenase E1 component subunit alpha: pdhA (LMR479A_1080); pyruvate dehydrogenase E1 component subunit beta: pdhB (LMR479A_1081).
(2) 2-(alpha-Hydroxyethyl)thiamine diphosphate + Enzyme N6-(lipoyl)lysine <=> [Dihydrolipoyllysine-residue acetyltransferase] S-acetyldihydrolipoyllysine + Thiamin diphosphate (R03270, EC 1.2.4.1). Catalysed by pyruvate dehydrogenase E1 component subunit alpha: pdhA; pyruvate dehydrogenase E1 component subunit beta: pdhB.
(3) [Dihydrolipoyllysine-residue acetyltransferase] S-acetyldihydrolipoyllysine <=> Acetyl-CoA + Enzyme N6-(dihydrolipoyl)lysine. Acetyl-CoA + Enzyme N6-(dihydrolipoyl)lysine <=> CoA + [Dihydrolipoyllysine-residue acetyltransferase] S-acetyldihydrolipoyllysine (R02569, EC 2.3.1.12). Catalysed by pyruvate dehydrogenase E2 component (dihydrolipoyllysine-residue acetyltransferase): pdhC (LMR479A_1082).
- Alternative to steps 1-3: Pyruvate => Acetyl-CoA. Pyruvate + CoA + NAD+ <=> Acetyl-CoA + CO2 + NADH + H+ (R00209, EC 1.2.1.104). Catalysed by pyruvate dehydrogenase E1 component subunit alpha: pdhA; pyruvate dehydrogenase E1 component subunit beta: pdhB; dihydrolipoyl dehydrogenase: pdhD (LMR479A_1083), lpdV (LMR479A_1458); pyruvate dehydrogenase E2 component (dihydrolipoyllysine-residue acetyltransferase): pdhC. Alternatively: 2 Reduced ferredoxin + Acetyl-CoA + CO2 + 2 H+ <=> 2 Oxidized ferredoxin + Pyruvate + CoA (R01196, EC 1.2.7.1). Catalysed by pyruvate-ferredoxin/flavodoxin oxidoreductase: nifJ (LMR479A_0847). Alternatively: Pyruvate + CoA + Oxidized flavodoxin <=> Acetyl-CoA + CO2 + Reduced flavodoxin (R10866, EC 1.2.8.1). Catalysed by pyruvate-ferredoxin/flavodoxin oxidoreductase: nifJ.
(4) Enzyme N6-(dihydrolipoyl)lysine <=> Enzyme N6-(lipoyl)lysine. Enzyme N6-(dihydrolipoyl)lysine + NAD+ <=> Enzyme N6-(lipoyl)lysine + NADH + H+ (R07618, EC 1.8.1.4). Catalysed by dihydrolipoyl dehydrogenase: pdhD, lpdV.

## Further reactions
- D-Fructose 1,6-bisphosphate => D-Fructose 6-phosphate. D-Fructose 1,6-bisphosphate + H2O <=> D-Fructose 6-phosphate + Orthophosphate (R00762, EC 3.1.3.11). Catalysed by fructose-1,6-bisphosphatase III: fbp (LMR479A_0848).
- alpha-D-Glucose <=> beta-D-Glucose (R01602, EC 5.1.3.3). Catalysed by aldose 1-epimerase: LMR479A_2601.
- beta-D-Glucose => beta-D-Glucose 6-phosphate. ATP + beta-D-Glucose <=> ADP + beta-D-Glucose 6-phosphate (R01600, EC 2.7.1.2). Catalysed by glucokinase: glcK.
- alpha-D-Glucose 6-phosphate <=> beta-D-Glucose 6-phosphate (R02739, EC 5.3.1.9). Catalysed by glucose-6-phosphate isomerase: pgi.
- alpha-D-Glucose 6-phosphate <=> beta-D-Fructose 6-phosphate (R02740, EC 5.3.1.9). Catalysed by glucose-6-phosphate isomerase: pgi.
- Pyruvate <=> Phosphoenolpyruvate. ATP + Pyruvate + Orthophosphate <=> AMP + Phosphoenolpyruvate + Diphosphate (R00206, EC 2.7.9.1). Catalysed by pyruvate, orthophosphate dikinase: ppdK (LMR479A_1977).
- Acetate => Acetyl-CoA. ATP + Acetate + CoA <=> AMP + Diphosphate + Acetyl-CoA (R00235, EC 6.2.1.1). Catalysed by acetyl-CoA synthetase: ytcI (LMR479A_2857).
- (S)-Lactate <=> Pyruvate. (S)-Lactate + NAD+ <=> Pyruvate + NADH + H+ (R00703, EC 1.1.1.27). Catalysed by L-lactate dehydrogenase: ldh (LMR479A_0219), ldh (LMR479A_1627), LMR479A_1766.
- Ethanol <=> Acetaldehyde. Ethanol + NAD+ <=> Acetaldehyde + NADH + H+ (R00754, EC 1.1.1.1). Catalysed by acetaldehyde dehydrogenase / alcohol dehydrogenase: ADH (LMR479A_1731).
- D-Glucose 1-phosphate <=> alpha-D-Glucose 6-phosphate (R00959, EC 5.4.2.2). Catalysed by phosphoglucomutase: pgcA (LMR479A_2600).
- D-Glucose => alpha-D-Glucose 6-phosphate. Protein N(pi)-phospho-L-histidine + D-Glucose <=> Protein histidine + alpha-D-Glucose 6-phosphate (R02738, EC 2.7.1.199). Catalysed by sugar PTS system EIIA component: LMR479A_1043.
- Salicin => Salicin 6-phosphate. Protein N(pi)-phospho-L-histidine + Salicin <=> Protein histidine + Salicin 6-phosphate (R04394, EC 2.7.1.-). Catalysed by sugar PTS system EIIA component: LMR479A_1043.
- Salicin 6-phosphate => beta-D-Glucose 6-phosphate. Salicin 6-phosphate + H2O <=> Salicyl alcohol + beta-D-Glucose 6-phosphate (R05134, EC 3.2.1.86). Catalysed by 6-phospho-beta-glucosidase: licH (LMR479A_0533), licH (LMR479A_0548); 6-phospho-beta-glucosidase: bglH (LMR479A_0018), bglH (LMR479A_0279), bglC (LMR479A_0290), bglH (LMR479A_0332), gmuD (LMR479A_0586), bglH (LMR479A_0758), bglH (LMR479A_0940), bglC (LMR479A_2900), bglH (LMR479A_2910).
- Arbutin => Arbutin 6-phosphate. Protein N(pi)-phospho-L-histidine + Arbutin <=> Protein histidine + Arbutin 6-phosphate (R05132, EC 2.7.1.-). Catalysed by sugar PTS system EIIA component: LMR479A_1043.
- Arbutin 6-phosphate => beta-D-Glucose 6-phosphate. Arbutin 6-phosphate + H2O <=> Hydroquinone + beta-D-Glucose 6-phosphate (R05133, EC 3.2.1.86). Catalysed by 6-phospho-beta-glucosidase: licH; 6-phospho-beta-glucosidase: bglH, bglC, gmuD.

## Compounds on the reference map, across all species
Pyruvate; Acetyl-CoA; D-Glucose; Acetate; Oxaloacetate; Thiamin diphosphate; Phosphoenolpyruvate; Acetaldehyde; D-Fructose 6-phosphate; D-Glucose 1-phosphate; Glycerone phosphate; D-Glyceraldehyde 3-phosphate; (S)-Lactate; 3-Phospho-D-glycerate; beta-D-Glucose; 3-Phospho-D-glyceroyl phosphate; alpha-D-Glucose; D-Fructose 1,6-bisphosphate; Ethanol; 2-Phospho-D-glycerate; alpha-D-Glucose 6-phosphate; 2,3-Bisphospho-D-glycerate; beta-D-Glucose 6-phosphate; Salicin; 2-(alpha-Hydroxyethyl)thiamine diphosphate; Arbutin; Arbutin 6-phosphate; Salicin 6-phosphate; Enzyme N6-(lipoyl)lysine; Enzyme N6-(dihydrolipoyl)lysine; [Dihydrolipoyllysine-residue acetyltransferase] S-acetyldihydrolipoyllysine

This pathway is Glycolysis / Gluconeogenesis - Listeria monocytogenes R479a (serotype 1/2a).
KEGG pathway lmr00010
Class: Metabolism > Carbohydrate metabolism

Glycolysis is the process of converting glucose into pyruvate and generating small amounts of ATP (energy) and NADH (reducing power). It is a central pathway that produces important precursor metabolites: six-carbon compounds of glucose-6P and fructose-6P and three-carbon compounds of glycerone-P, glyceraldehyde-3P, glycerate-3P, phosphoenolpyruvate, and pyruvate. Acetyl-CoA, another important precursor metabolite, is produced by oxidative decarboxylation of pyruvate. When the enzyme genes of this pathway are examined in completely sequenced genomes, the reaction steps of three-carbon compounds from glycerone-P to pyruvate form a conserved core module, which is found in almost all organisms and which sometimes contains operon structures in bacterial genomes. Gluconeogenesis is a synthesis pathway of glucose from noncarbohydrate precursors. It is essentially a reversal of glycolysis with minor variations of alternative paths.

## Modules complete in this genome
- Glycolysis, core module involving three-carbon compounds (M00002)
- Glycolysis (Embden-Meyerhof pathway), glucose => pyruvate (M00001)
- Pyruvate oxidation, pyruvate => acetyl-CoA (M00307)

## Related pathways
- Citrate cycle (TCA cycle); Pentose phosphate pathway; Starch and sucrose metabolism; Pyruvate metabolism; Propanoate metabolism
